Organism: Homo sapiens
Category: Metabolite Pathway / Drug Action

Pathway: Dabrafenib Drug Metabolism Action Pathway (SMP0144219)